Reactions with no subsystem in Enterococcus faecium VAN 219
Subsystem of AGORA2 Enterococcus faecium VAN 219, a genome-scale metabolic model of Enterococcus faecium VAN 219, version 2.01. It holds 6 reactions and 6 genes.

- ADP [cytosol] + 4 H+ [extracellular space] + phosphate [cytosol] -> ATP [cytosol] + H2O [cytosol] + 3 H+ [cytosol]. ATP synthase (four protons for one ATP) (EC 3.6.3.14), encoded by unknown gene and SKQ_RS09575 and SKQ_RS09580 and unknown gene and SKQ_RS09570 and unknown gene and SKQ_RS09585 and SKQ_RS09590 and unknown gene.
- Reduced ferredoxin + NADP+ -> Oxidized ferredoxin + H+ + NADPH in the cytosol. frdo (EC 1.18.1.2), no gene assigned.
- H+ + Menaquinone 8 + NADH -> Menaquinol 8 + NAD+ in the cytosol. NADH dehydrogenase (menaquinone-8 & 0 protons) (EC 1.6.5.3), encoded by SKQ_RS07520.
- H+ + NADH + Ubiquinone-8 -> NAD+ + Ubiquinol-8 in the cytosol. NADH dehydrogenase (ubiquinone-8 ) (EC 1.6.5.3), encoded by SKQ_RS07520.
- 2-Demethylmenaquinone 8 + H+ + NADH -> 2-Demethylmenaquinol 8 + NAD+ in the cytosol. NADH dehydrogenase (demethylmenaquinone-8 & 0 protons) (EC 1.6.5.3), encoded by SKQ_RS07520.
- 0.0079397 10-Formyltetrahydrofolate + 0.0079397 2-Demethylmenaquinone 8 + 0.0079397 5-Methyltetrahydrofolate + 0.0079397 acyl carrier protein + 0.0018061 Peptidoglycan polymer (n subunits) + 0.0079397 Adenosylcobalamin + 0.0018061 Anteisoheptadecanoyllipoteichoic acid (n=24), linked, unsubstituted + 0.0018061 Anteisoheptadecanoyllipoteichoic acid (n=24), linked, N-acetyl-D-glucosamine + 0.0018061 Anteisoheptadecanoyllipoteichoic acid (n=24), linked, D-alanine substituted + 0.0018061 Anteisoheptadecanoyllipoteichoic acid (n=24), linked, glucose substituted + 0.26756 L-alanine + 0.0079397 S-Adenosyl-L-methionine + 0.1934 L-arginine + 0.14833 L-asparagine + 0.14833 L-aspartate + 41.2914 ATP + 0.0079397 calcium(2+) + 0.0079397 Chloride + 0.0085871 cardiolipin (tetraoctadecanoyl, n-C18:0) + 0.0085871 cardiolipin (14-methyl-hexadecanoyl, anteiso-C17) + 0.0085871 cardiolipin (15-methyl-hexadecanoyl, iso-C17) + 0.0079397 CoA + 0.0079397 Co2+ + 0.026124 CTP + 0.0079397 Cu2+ + 0.056954 L-cysteine + 0.01661 dATP + 0.010267 dCTP + 0.010267 dGTP + DNA replication + 0.01661 dTTP + 0.0079397 FAD + 0.0079397 Fe2+ + 0.0079397 Fe3+ + 0.261 L-glutamine + 0.261 L-glutamate + 0.40933 Glycine + 0.0018061 glycerol teichoic acid (n=45), linked, unsubstituted + 0.0018061 glycerol teichoic acid (n=45), linked, D-ala substituted + 0.0018061 glycerol teichoic acid (n=45), linked, glucose substituted + 0.0079397 Reduced glutathione + 0.042403 GTP + 41.257 H+ + 0.081948 L-histidine + 0.0018061 Isoheptadecanoyllipoteichoic acid (n=24), linked, unsubstituted + 0.0018061 Isoheptadecanoyllipoteichoic acid (n=24), linked, N-acetyl-D-glucosamine + 0.0018061 Isoheptadecanoyllipoteichoic acid (n=24), linked, D-alanine substituted + 0.0018061 Isoheptadecanoyllipoteichoic acid (n=24), linked, glucose substituted + 0.27043 L-isoleucine + 0.0079397 potassium + 0.34746 L-leucine + 0.3237 L-lysine + 0.1135 L-methionine + 0.0079397 magnesium + 0.0079397 Mn2+ + 0.0079397 Menaquinone 8 + 0.0079397 NAD+ + 0.0079397 NADP+ + 0.0085871 phosphatidylethanolamine (dioctadecanoyl, n-C18:0) + 0.0085871 Phosphatidylethanolamine (14-methyl-hexadecanoyl, anteiso-C17) + 0.0085871 Phosphatidylethanolamine (15-methyl-hexadecanoyl, iso-C17) + 0.0085871 Phosphatidylglycerol (dioctadecanoyl, n-C18:0) + 0.0085871 Phosphatidylglycerol (14-methyl-hexadecanoyl, anteiso-C17) + 0.0085871 Phosphatidylglycerol (15-methyl-hexadecanoyl, iso-C17) + 0.17619 L-phenylalanine + 0.0079397 Protoheme + 0.16103 L-proline + Protein biosynthesis + 0.0079397 Putrescine + 0.0079397 Pyridoxal 5-phosphate + 0.0079397 Ubiquinone-8 + 0.0079397 Riboflavin + RNA transcription + 0.21675 L-serine + 0.0079397 Siroheme + 0.0079397 sulfate + 0.0079397 Spermidine + 0.0018061 Stearoyllipoteichoic acid (n=24), linked, unsubstituted + 0.0018061 Stearoyllipoteichoic acid (n=24), linked, N-acetyl-D-glucosamine + 0.0018061 Stearoyllipoteichoic acid (n=24), linked, D-alanine substituted + 0.0018061 Stearoyllipoteichoic acid (n=24), linked, glucose substituted + 0.0018061 minor teichoic acid (acetylgalactosamine glucose phosphate, n=30) + 0.0079397 5,6,7,8-Tetrahydrofolate + 0.0079397 Thiamine diphosphate + 0.18684 L-threonine + 0.054496 L-tryptophan + 0.11104 L-tyrosine + 0.0018061 Undecaprenyl diphosphate + 0.028225 UTP + 0.30772 L-valine + 0.0079397 Zinc -> 0.0072242 Peptidoglycan polymer (n-1 subunits) + 41.257 ADP + 0.0079397 apoprotein + Produced biomass + 0.0079397 Cobinamide + 0.0079397 5,6-Dimethylbenzimidazole + 45.354 H2O + 41.2491 phosphate + 0.1849 Diphosphate in the cytosol. bio1, no gene assigned.

Genes: SKQ_RS09575, SKQ_RS09580, SKQ_RS09570, SKQ_RS09585, SKQ_RS09590, SKQ_RS07520